AGORA2 Streptococcus mutans M21: Xenobiotics metabolism
Organism: Streptococcus mutans M21
27 reactions and 17 genes.

- Aldophosphamide + H+ + NADH <=> Alcophosphamide + NAD+ in the cytosol. alcophosphamide:NAD+ oxidoreductase, encoded by SMU62_RS02205 or SMU62_RS01810.
- H2O + NAD+ + o-Formylbenzoic acid <=> 2 H+ + NADH + Phthalate in the cytosol. 2-carboxybenzaldehyde dehydrogenase, encoded by SMU62_RS04960 or WP_002264294.1.
- cis-3-Chloro-2-propene-1-ol + NAD+ <=> cis-3-Chloroallyl aldehyde + H+ + NADH in the cytosol. cis-3-Chloro-2-propene-1-ol:NAD+ oxidoreductase, encoded by SMU62_RS01810 or SMU62_RS02205.
- Cyclopropylmelamine + H2O + H+ <=> N-Cyclopropylammeline + Ammonium in the cytosol. Cyromazine hydrolase, encoded by SMU62_RS02635.
- N-Cyclopropylammeline + H2O + H+ <=> N-Cyclopropylammelide + Ammonium in the cytosol. N-Cyclopropylammeline Hydrolase, encoded by SMU62_RS02635.
- N-Cyclopropylammelide + H2O + H+ <=> Cyanuric acid + Cyclopropylamine in the cytosol. N-Cyclopropylammelide Hydrolase, encoded by SMU62_RS02635.
- Dichloromethane + H2O <=> 2 Hydrochloric Acid + formaldehyde in the cytosol. Dichloromethane chloride-lyase (chloride-hydrolysing), encoded by I6L88_RS04170 or SMU62_RS06705.
- formaldehyde + Mycothiol + NAD+ <=> H+ + NADH + S-Formylmycothiol in the cytosol. formaldehyde:NAD+ oxidoreductase (mycothiol-formylating), encoded by WP_002264294.1 or SMU62_RS04960.
- 5-Deoxy-5-fluorocytidine + H2O + H+ <=> 5-Deoxy-5-fluorouridine + Ammonium in the cytosol. 5-deoxy-5-fluorocytidine aminohydrolase, encoded by SMU62_RS04100.
- N-Formimino-L-aspartate <=> H2O + Imidazolone acetate in the cytosol. N-Formimino-L-aspartate hydroxylase, encoded by SMU62_RS00275.
- 5-Fluorouracil + H+ + 5-Phospho-alpha-D-ribose 1-diphosphate <=> 5-Fluorouridine monophosphate + Diphosphate in the cytosol. 5-fluorouridine monophosphate:diphosphate phospho-alpha-D-ribosyl-transferase, encoded by SMU62_RS00405 or purF.
- epsilon-Caprolactam + H2O <=> 6-Aminohexanoate in the cytosol. 2-Hydroxy-cyclohexan-1-one amidohydrolase, encoded by SMU62_RS00275.
- Chloral Hydrate + H+ + NADH => Trichloroethanol + H2O + NAD+ in the cytosol. Trichloroethanol:NAD+ Oxidoreductase (EC 1.1.1.1), encoded by SMU62_RS02205 or SMU62_RS01810. KEGG R07105.
- 2-Hydroxy-4-hydroxymethyl-benzaldehyde + H2O + NAD+ <=> 4-Hydroxymethylsalicylate + 2 H+ + NADH in the cytosol. 4-Hydroxymethylsalicylaldehyde: NAD+ Oxidoreductase, encoded by WP_002264294.1 or SMU62_RS04960.
- 1-Hydroxy-2-naphthaldehyde + H2O + NAD+ <=> 1-Hydroxy-2-naphthoate + 2 H+ + NADH in the cytosol. 1-Hydroxy-2-naphthaldehyde: NAD+ Oxidoreductase, encoded by WP_002264294.1 or SMU62_RS04960.
- 6-Oxo-2-hydroxycyclohexane-1-carboxyl-CoA + H2O <=> 3-Hydroxypimelyl-CoA + H+ in the cytosol. 2-hydroxy-6-oxocyclohexane-1-carbonyl-CoA hydrolase (decyclizing), encoded by SMU62_RS00455 or WP_002281911.1.
- 4-Hydroxy-5-phenyltetrahydro-1,3-oxazin-2-one + NAD+ <=> 5-Phenyl-1,3-oxazinane-2,4-dione + H+ + NADH in the cytosol. 4-hydroxy-5-phenyltetrahydro-1,3-oxazin-2-one:NAD+ oxidoreductase, encoded by SMU62_RS01810 or SMU62_RS02205.
- 3-Isopropylbut-3-enoyl-CoA + H2O <=> 3-Isopropylbut-3-enoic acid + CoA + 2 H+ in the cytosol. 3-Isopropylbut-3-enoyl-CoA thioesterase, encoded by WP_002281911.1 or SMU62_RS00455.
- 2-Oxocyclohexane-1-carbonyl-CoA + H2O <=> 2 H+ + Pimeloyl-CoA in the cytosol. 2-Ketocyclohexane-1-carboxyl-CoA Hydrolase, encoded by SMU62_RS00455 or WP_002281911.1.
- ATP + Deoxy-5-methylcytidylate <=> 5-Methyldeoxycytidine diphosphate + ADP in the cytosol. ATP:5-methyldeoxycytidine-5-phosphate phosphotransferase, encoded by pyrH.
- H2O + 2-Hydroxy-3-methylbenzaldehyde + NAD+ <=> 3-Methylsalicylate + 2 H+ + NADH in the cytosol. 3-Methylsalicylaldehyde: NAD+ Oxidoreductase, encoded by WP_002264294.1 or SMU62_RS04960.
- 1-Naphthaldehyde + H2O + NAD+ <=> alpha-Naphthoic acid + 2 H+ + NADH in the cytosol. 1-Naphthaldehyde: NAD+ Oxidoreductase, encoded by WP_002264294.1 or SMU62_RS04960.
- 2-Naphthaldehyde + H2O + NAD+ <=> beta-Naphthoic acid + 2 H+ + NADH in the cytosol. 2-Naphthaldehyde: NAD+ Oxidoreductase, encoded by WP_002264294.1 or SMU62_RS04960.
- 2-Phenyl-1,3-propanediol monocarbamate + NAD+ <=> 3-Carbamoyl-2-phenylpropionaldehyde + H+ + NADH in the cytosol. 2-phenyl-1,3-propanediol monocarbamate:NAD+ oxidoreductase, encoded by SMU62_RS02205 or SMU62_RS01810.
- NAD+ + trans-3-Chloro-2-propene-1-ol <=> H+ + NADH + trans-3-Chloroallyl aldehyde in the cytosol. trans-3-Chloro-2-propene-1-ol:NAD+ oxidoreductase, encoded by SMU62_RS02205 or SMU62_RS01810.
- 6-Thioinosine 5-monophosphate + H2O + NAD+ <=> 6-Thioxanthine 5-monophosphate + H+ + NADH in the cytosol. 6-thioinosine 5-monophosphate:NAD+ oxidoreductase, encoded by WP_002283224.1.
- ATP + Viomycin <=> ADP + H+ + O-Phosphoviomycin in the cytosol. ATP:viomycin O-phosphotransferase, encoded by SMU62_RS02405 or I6L88_RS02015.